Organism: Homo sapiens
Category: Metabolite Pathway / Metabolic

Description
A triglyceride (TG, triacylglycerol, TAG, or triacylglyceride) is an ester derived from glycerol and three fatty acids. Triglycerides are the main constituents of body fat in humans and other animals, as well as vegetable fat. They are also present in the blood to enable the bidirectional transference of adipose fat and blood glucose from the liver, and are a major component of human skin oils. (Wikipedia) De novo biosynthesis of triglycerides is also known as the phosphatidic acid pathway, and it is mainly associated with the liver and adipose tissue. All membrane-localized enzymes are coloured dark green in the image. First, dihydroxyacetone phosphate (or glycerone phosphate) from glycolysis is used by the cytosolic enzyme glycerol-3-phosphate dehydrogenase [NAD(+)] to synthesize sn-glycerol 3-phosphate. Second, the mitochondrial outer membrane enzyme glycerol-3-phosphate acyltransferase esterifies an acyl-group to the sn-1 position of sn-glycerol 3-phosphate to form 1-acyl-sn-glycerol 3-phosphate (lysophosphatidic acid or LPA). The next three steps are localized to the endoplasmic reticulum membrane. The enzyme 1-acyl-sn-glycerol-3-phosphate acyltransferase converts LPA into phosphatidic acid (1,2-diacyl-sn-glycerol 3-phosphate) by esterifying an acyl-group to the sn-2 position of the glycerol backbone. Next, magnesium-dependent phosphatidate phosphatase catalyzes the conversion of phosphatidic acid into diacylglycerol. Last, the enzyme diacylglycerol O-acyltransferase synthesizes triacylglycerol from diacylglycerol and a fatty acyl-CoA.

Proteins
Glycerol-3-phosphate acyltransferase 1, mitochondrial (GPAM, Q9HCL2); Glycerol-3-phosphate dehydrogenase [NAD(+)], cytoplasmic (GPD1, P21695); 1-acyl-sn-glycerol-3-phosphate acyltransferase alpha (AGPAT1, Q99943); Diacylglycerol O-acyltransferase 1 (DGAT1, O75907); Phosphatidate phosphatase LPIN1 (LPIN1, Q14693)

Metabolites
Adrenoyl-CoA; Coenzyme A; DG(20:1(11Z)/20:0/0:0); Dihydroxyacetone phosphate; Eicosanoyl-CoA; Glycerol 3-phosphate; Gondoyl-CoA; Hydrogen Ion; LPA(20:1(11Z)/0:0); NAD; NADH; PA(20:1(11Z)/20:0); Phosphate; TG(20:1(11Z)/20:0/22:4(7Z,10Z,13Z,16Z)); Water

Reactions and transport
1. NADH + Dihydroxyacetone phosphate + Hydrogen Ion => NAD + Glycerol 3-phosphate; enzyme: Glycerol-3-phosphate dehydrogenase [NAD(+)], cytoplasmic (GPD1)
2. Gondoyl-CoA + Glycerol 3-phosphate => Coenzyme A + LPA(20:1(11Z)/0:0); enzyme: Glycerol-3-phosphate acyltransferase 1, mitochondrial (GPAM)
3. Eicosanoyl-CoA + LPA(20:1(11Z)/0:0) => Coenzyme A + PA(20:1(11Z)/20:0); enzyme: 1-acyl-sn-glycerol-3-phosphate acyltransferase alpha (AGPAT1)
4. Water + PA(20:1(11Z)/20:0) => Phosphate + DG(20:1(11Z)/20:0/0:0); enzyme: Phosphatidate phosphatase LPIN1 (LPIN1)
5. Adrenoyl-CoA + DG(20:1(11Z)/20:0/0:0) => Coenzyme A + TG(20:1(11Z)/20:0/22:4(7Z,10Z,13Z,16Z)); enzyme: Diacylglycerol O-acyltransferase 1 (DGAT1)

Linked pathways
Glycolysis via Dihydroxyacetone phosphate

References
PMID 18238778, PMID 21873652, PMID 16214399, PMID 8944226, PMID 24549054, PMID 7772607, PMID 14702039, PMID 17974005

Pathway: De Novo Triacylglycerol Biosynthesis TG(20:1(11Z)/20:0/22:4(7Z,10Z,13Z,16Z)) (SMP0022638, PW023513)